Cardiolipin Biosynthesis CL(i-12:0/a-21:0/i-14:0/a-25:0) (SMP0050562, PW051470)

Organism: Homo sapiens
Category: Disease

Description
Cardiolipin (CL) is an important component of the inner mitochondrial membrane where it constitutes about 20% of the total lipid composition. It is essential for the optimal function of numerous enzymes that are involved in mitochondrial energy metabolism. (Wikipedia) Cardiolipin biosynthesis occurs mainly in the mitochondria, but there also exists an alternative synthesis route for CDP-diacylglycerol that takes place in the endoplasmic reticulum. This second route may supplement this pathway. All membrane-localized enzymes are coloured dark green in the image. First, dihydroxyacetone phosphate (or glycerone phosphate) from glycolysis is used by the cytosolic enzyme glycerol-3-phosphate dehydrogenase [NAD(+)] to synthesize sn-glycerol 3-phosphate. Second, the mitochondrial outer membrane enzyme glycerol-3-phosphate acyltransferase esterifies an acyl-group to the sn-1 position of sn-glycerol 3-phosphate to form 1-acyl-sn-glycerol 3-phosphate (lysophosphatidic acid or LPA). Third, the enzyme 1-acyl-sn-glycerol-3-phosphate acyltransferase converts LPA into phosphatidic acid (PA or 1,2-diacyl-sn-glycerol 3-phosphate) by esterifying an acyl-group to the sn-2 position of the glycerol backbone. PA is then transferred to the inner mitochondrial membrane to continue cardiolipin synthesis. Fourth, magnesium-dependent phosphatidate cytidylyltransferase catalyzes the conversion of PA into CDP-diacylglycerol. Fifth, CDP-diacylglycerol--glycerol-3-phosphate 3-phosphatidyltransferase synthesizes phosphatidylglycerophosphate (PGP). Sixth, phosphatidylglycerophosphatase and protein-tyrosine phosphatase dephosphorylates PGP to form phosphatidylglycerol (PG). Last, cardiolipin synthase catalyzes the synthesis of cardiolipin by transferring a phosphatidyl group from a second CDP-diacylglycerol to PG. It requires a divalent metal cation cofactor. Newly synthesized cardiolipins undergo remodeling, a process carried out by the enzyme tafazzin. A mutated tafazzin gene disrupts this post-synthetic remodeling and causes Barth syndrome (BTHS), an X-linked human disease (PMID: 16973164). BTHS patients seem to lack acyl specificity and consequently, many potential cardiolipin species can exist (PMID: 16226238).

Steps
1. NADH + Dihydroxyacetone phosphate + Hydrogen Ion => NAD + Glycerol 3-phosphate; catalysed by Glycerol-3-phosphate dehydrogenase [NAD(+)], cytoplasmic (GPD1)
2. Isododecanoyl-CoA + Glycerol 3-phosphate => Coenzyme A + LPA(i-12:0/0:0); catalysed by Glycerol-3-phosphate acyltransferase 1, mitochondrial (GPAM)
3. LPA(i-12:0/0:0) + Anteisoheneicosanoyl-CoA => Coenzyme A + PA(i-12:0/a-21:0); catalysed by 1-acyl-sn-glycerol-3-phosphate acyltransferase epsilon (AGPAT5)
4. Cytidine triphosphate + PA(i-12:0/a-21:0) => CDP-DG(i-12:0/a-21:0) + Pyrophosphate; catalysed by Phosphatidate cytidylyltransferase 2 (CDS2); EC 2.7.7.41
5. CDP-DG(i-12:0/a-21:0) + Glycerol 3-phosphate => Cytidine monophosphate + PGP(i-12:0/a-21:0); catalysed by CDP-diacylglycerol--glycerol-3-phosphate 3-phosphatidyltransferase, mitochondrial (PGS1); EC 2.7.8.5
6. Water + PGP(i-12:0/a-21:0) => Phosphate + PG(i-12:0/a-21:0); catalysed by Phosphatidylglycerophosphatase and protein-tyrosine phosphatase 1 (PTPMT1)
7. CDP-DG(i-14:0/a-25:0) + PG(i-12:0/a-21:0) => Cytidine monophosphate + CL(i-12:0/a-21:0/i-14:0/a-25:0); catalysed by Cardiolipin synthase (CRLS1)

Linked pathways
Glycolysis via Dihydroxyacetone phosphate

Proteins
Phosphatidate cytidylyltransferase 2 (CDS2, O95674); Cardiolipin synthase (CRLS1, Q9UJA2); CDP-diacylglycerol--glycerol-3-phosphate 3-phosphatidyltransferase, mitochondrial (PGS1, Q32NB8); Glycerol-3-phosphate acyltransferase 1, mitochondrial (GPAM, Q9HCL2); Glycerol-3-phosphate dehydrogenase [NAD(+)], cytoplasmic (GPD1, P21695); Phosphatidylglycerophosphatase and protein-tyrosine phosphatase 1 (PTPMT1, Q8WUK0); 1-acyl-sn-glycerol-3-phosphate acyltransferase epsilon (AGPAT5, Q9NUQ2)

Metabolites
Anteisoheneicosanoyl-CoA; CDP-DG(i-12:0/a-21:0); CDP-DG(i-14:0/a-25:0); CL(i-12:0/a-21:0/i-14:0/a-25:0); Coenzyme A; Cytidine monophosphate; Cytidine triphosphate; Dihydroxyacetone phosphate; Glycerol 3-phosphate; Hydrogen Ion; Isododecanoyl-CoA; LPA(i-12:0/0:0); NAD; NADH; PA(i-12:0/a-21:0); PG(i-12:0/a-21:0); PGP(i-12:0/a-21:0); Phosphate; Pyrophosphate; Water

References
PMID 16678169, PMID 21173190, PMID 22409430, PMID 18238778, PMID 16460752, PMID 24549054, PMID 7772607, PMID 14702039, PMID 17974005